Valine, leucine, and isoleucine metabolism in Bifidobacterium breve UCC2003 (NCIMB8807)
Subsystem of AGORA 1.03 Bifidobacterium breve UCC2003 (NCIMB8807), a genome-scale metabolic model of Bifidobacterium breve UCC2003 (NCIMB8807). It holds 21 reactions and 11 genes.

1. dihydroxy-acid dehydratase (2,3-dihydroxy-3-methylbutanoate), EC 4.2.1.9
   (R)-2,3-Dihydroxy-3-methylbutanoate => 3-methyl-2-oxobutanoate + H2O  (cytosol)
   Genes: 326426.7.peg.1513

2. 3-methyl-2-oxobutanoate synthase
   3-Carboxy-3-hydroxy-4-methylpentanoate + CoA + H+ <=> 3-methyl-2-oxobutanoate + Acetyl-CoA + H2O  (cytosol)
   Genes: 326426.7.peg.192

3. 2-oxoisovalerate dehydrogenase (acylating; 3-methyl-2-oxobutanoate), EC 1.2.1.25
   3-methyl-2-oxobutanoate + CoA + NAD+ => CO2 + isobutyryl-CoA(4-) + NADH  (cytosol)

4. Valine Transaminase, EC 2.6.1.42, 2.6.1.6
   2-Oxoglutarate + L-valine <=> 3-methyl-2-oxobutanoate + L-glutamate(1-)  (cytosol)
   Genes: 326426.7.peg.1017

5. Isoleucine Transaminase, EC 2.6.1.42
   2-Oxoglutarate + L-isoleucine <=> 3-methyl-2-oxopentanoate + L-glutamate(1-)  (cytosol)
   Genes: 326426.7.peg.1017

6. 2-oxoisovalerate dehydrogenase (acylating; 3-methyl-2-oxopentanoate), EC 1.2.1, 1.2.1.25
   3-methyl-2-oxopentanoate + CoA + NAD+ => 2-methylbutanoyl-CoA(4-) + CO2 + NADH  (cytosol)

7. Leucine Transaminase, EC 2.6.1.42, 2.6.1.6, 2.6.1.67
   2-Oxoglutarate + L-leucine <=> 4-methyl-2-oxopentanoate + L-glutamate(1-)  (cytosol)
   Genes: 326426.4.peg.999

8. 2-oxoisovalerate dehydrogenase (acylating; 4-methyl-2-oxopentaoate), EC 1.2.1, 1.2.1.25
   4-methyl-2-oxopentanoate + CoA + NAD+ <=> CO2 + Isovaleryl-CoA + NADH  (cytosol)

9. 3-isopropylmalate dehydrogenase (EC 1.1.1.85)
   3-Carboxy-2-hydroxy-4-methylpentanoate + NAD+ <=> 3-Carboxy-4-methyl-2-oxopentanoate + H+ + NADH  (cytosol)
   Genes: 326426.7.peg.542

10. 3-isopropylmalate dehydratase, EC 4.2.1.33
   3-Carboxy-2-hydroxy-4-methylpentanoate <=> 2-Isopropylmaleate + H2O  (cytosol)
   Genes: 326426.7.peg.1913 and 326426.7.peg.1914

11. 2-isopropylmalate hydratase, EC 4.2.1.33
   2-Isopropylmaleate + H2O <=> 3-Carboxy-3-hydroxy-4-methylpentanoate  (cytosol)
   Genes: 326426.7.peg.1914 and 326426.7.peg.1913

12. ketol-acid reductoisomerase (2,3-dihydroxy-3-methylbutanoate), EC 1.1.1.383, 1.1.1.86
   (R)-2,3-Dihydroxy-3-methylbutanoate + NADP+ <=> (S)-2-Acetolactate + H+ + NADPH  (cytosol)
   Genes: 326426.7.peg.115 or 326426.7.peg.121

13. 2-Acetolactate pyruvate-lyase (carboxylating), EC 2.2.1.6
   (S)-2-Acetolactate + Thiamine diphosphate <=> Hydroxy ethyl Thiamin diphosphate + pyruvate  (cytosol)
   Genes: 326426.7.peg.443 and 326426.7.peg.444

14. (S)-2-Aceto-2-hydroxybutanoate pyruvate-lyase (carboxylating)
   2-Oxobutanoate + Hydroxy ethyl Thiamin diphosphate <=> (S)-2-Aceto-2-hydroxybutanoate + Thiamine diphosphate  (cytosol)
   Genes: 326426.7.peg.443 and 326426.7.peg.444

15. (S)-2-Aceto-2-hydroxybutanoate isomerase
   (S)-2-Aceto-2-hydroxybutanoate <=> (R)-3-Hydroxy-3-methyl-2-oxopentanoate  (cytosol)
   Genes: 326426.7.peg.115 or 326426.7.peg.121

16. (R)-2,3-Dihydroxy-3-methylpentanoate:NADP+ oxidoreductase
   (R)-2,3-Dihydroxy-3-methylpentanoate + NADP+ <=> (R)-3-Hydroxy-3-methyl-2-oxopentanoate + H+ + NADPH  (cytosol)
   Genes: 326426.7.peg.115 or 326426.7.peg.121

17. ketol-acid reductoisomerase (2-Acetolactate), EC 1.1.1.86
   (S)-2-Aceto-2-hydroxybutanoate + H+ + NADPH <=> (R)-2,3-Dihydroxy-3-methylpentanoate + NADP+  (cytosol)
   Genes: 326426.7.peg.115 or 326426.7.peg.121

18. Dihydroxy-acid dehydratase (2,3-dihydroxy-3-methylpentanoate), EC 4.2.1.9
   (R)-2,3-Dihydroxy-3-methylpentanoate => 3-methyl-2-oxopentanoate + H2O  (cytosol)
   Genes: 326426.7.peg.1513

19. pyruvatethiamin diphosphate acetaldehydetransferase
   H+ + pyruvate + Thiamine diphosphate => CO2 + Hydroxy ethyl Thiamin diphosphate  (cytosol)
   Genes: 326426.7.peg.443 and 326426.7.peg.444

20. (S)-2-Acetolactate isomerase
   (S)-2-Acetolactate <=> 2-Oxo-3-hydroxyisovalerate  (cytosol)
   Genes: 326426.7.peg.115 or 326426.7.peg.121

21. ketol-acid reductoisomerase (2,3-dihydroxy-3-methylbutanoate)
   (R)-2,3-Dihydroxy-3-methylbutanoate + NADP+ <=> 2-Oxo-3-hydroxyisovalerate + H+ + NADPH  (cytosol)
   Genes: 326426.7.peg.115 or 326426.7.peg.121